GCF_964246375.1 (pascalaldo/bigg_models_data): Folate Metabolism
Organism: an organism or community that the file does not name
6 reactions and 5 genes.
The model file names no subsystems; reactions are grouped by the subsystem or pathway that their identifiers have in BiGG, VMH, KEGG or MetaCyc, so a group may be only a fragment of its pathway.

1. Folate reductase, EC 1.5.1.3
   Folate + NADPH + H+ => 7,8-Dihydrofolate + NADP+  (cytosol)
   Genes: CLOINNGCF_964246375_03105

2. Formate-tetrahydrofolate ligase, EC 6.3.4.3
   ATP + Formate + 5,6,7,8-Tetrahydrofolate => 10-Formyltetrahydrofolate + ADP + Phosphate  (cytosol)
   Genes: CLOINNGCF_964246375_04790 or CLOINNGCF_964246375_16985

3. Methenyltetrahydrofolate cyclohydrolase, EC 1.5.1.15, 3.5.4.9
   H2O + 5,10-Methenyltetrahydrofolate <=> 10-Formyltetrahydrofolate + H+  (cytosol)
   Genes: CLOINNGCF_964246375_04790 or CLOINNGCF_964246375_16985

4. Glycolaldehyde dehydrogenase, EC 1.2.1.21
   Glycolaldehyde + H2O + NAD+ => Glycolate + 2 H+ + NADH  (cytosol)
   Genes: CLOINNGCF_964246375_15310

5. Methylenetetrahydrofolate dehydrogenase (NADP), EC 1.5.1.5
   5,10-Methylenetetrahydrofolate + NADP+ <=> 5,10-Methenyltetrahydrofolate + NADPH  (cytosol)
   Genes: CLOINNGCF_964246375_04790

6. 5 10 methylenetetrahydrofolatereductase  NADPH, EC 1.5.1.20
   2 H+ + 5,10-Methylenetetrahydrofolate + NADPH => 5-Methyltetrahydrofolate + NADP+  (cytosol)
   Genes: CLOINNGCF_964246375_19070

Genes: CLOINNGCF_964246375_03105, CLOINNGCF_964246375_04790, CLOINNGCF_964246375_16985, CLOINNGCF_964246375_15310, CLOINNGCF_964246375_19070